erythro-tetrahydrobiopterin biosynthesis I in an organism or community that the file does not name
Subsystem of Rectum.out.p_ctg.gfa.seq.fa.len.circular.fa.137 (ParkinsonLab/ChickenGIT_modeling), a genome-scale metabolic model of an organism or community that the file does not name. It holds 5 reactions and 1 gene.

- H2O + GTP -> 2 H+ + Formate + 7,8-Dihydroneopterin 3'-triphosphate in the cytosol. GTP 7,8-8,9-dihydrolase (EC 3.5.4.16), encoded by Rectum_out_p_ctg_gfa_seq_fa_len_circular_605894_606436.
- H2O + Formamidopyrimidine nucleoside triphosphate <-> H+ + Formate + 2,5-Diaminopyrimidine nucleoside triphosphate in the cytosol. formamidopyrimidine nucleoside triphosphate amidohydrolase (EC 3.5.4.16), encoded by Rectum_out_p_ctg_gfa_seq_fa_len_circular_605894_606436.
- 2,5-Diaminopyrimidine nucleoside triphosphate <-> 2,5-Diamino-6-(5'-triphosphoryl-3',4'-trihydroxy-2'-oxopentyl)- amino-4-oxopyrimidine in the cytosol. 2,5-Diaminopyrimidine nucleoside triphosphate mutase (EC 3.5.4.16), encoded by Rectum_out_p_ctg_gfa_seq_fa_len_circular_605894_606436.
- 2,5-Diamino-6-(5'-triphosphoryl-3',4'-trihydroxy-2'-oxopentyl)- amino-4-oxopyrimidine -> H2O + 7,8-Dihydroneopterin 3'-triphosphate in the cytosol. 2-Amino-4-hydroxy-6-(erythro-1,2,3-trihydroxypropyl) dihydropteridine triphosphate hydrolase (EC 3.5.4.16), encoded by Rectum_out_p_ctg_gfa_seq_fa_len_circular_605894_606436.
- H2O + GTP -> H+ + Formamidopyrimidine nucleoside triphosphate in the cytosol. GTP 8,9-hydrolase (EC 3.5.4.16), encoded by Rectum_out_p_ctg_gfa_seq_fa_len_circular_605894_606436.